filtered-Reactions.tbl (DriesClose/Validation-PaRMMoSaHN): Entner-Doudoroff pathway II (non-phosphorylative)
Organism: an organism or community that the file does not name
11 reactions and 4 genes.

- 3-Phospho-D-erythronate <=> H2O + Phosphoenol-4-deoxy-3-tetrulosonate in the cytosol. 3-Phospho-D-erythronate hydro-lyase (EC 4.2.1.11), encoded by EABAIN_01580 or EABAIN_03285.
- ATP + Glycerate => H+ + ADP + 2-Phospho-D-glycerate in the cytosol. ATP:(R)-glycerate 2-phosphotransferase (EC 2.7.1.31), encoded by EABAIN_04605.
- 2-Phospho-D-glycerate <=> H2O + Phosphoenolpyruvate in the cytosol. 2-phospho-D-glycerate hydro-lyase (phosphoenolpyruvate-forming) (EC 4.2.1.11), encoded by EABAIN_01580 or EABAIN_03285.
- H+ + ADP + Phosphoenolpyruvate => Pyruvate + ATP in the cytosol. ATP:pyruvate 2-O-phosphotransferase (EC 2.7.1.40), encoded by EABAIN_07170.
- H+ + Phosphoenolpyruvate + GDP => Pyruvate + GTP in the cytosol. GTP:pyruvate 2-O-phosphotransferase (EC 2.7.1.40), encoded by EABAIN_07170.
- H+ + Phosphoenolpyruvate + CDP => Pyruvate + CTP in the cytosol. CTP:pyruvate 2-O-phosphotransferase (EC 2.7.1.40), encoded by EABAIN_07170.
- H+ + UDP + Phosphoenolpyruvate => Pyruvate + UTP in the cytosol. UTP:pyruvate 2-O-phosphotransferase (EC 2.7.1.40), encoded by EABAIN_07170.
- H+ + Phosphoenolpyruvate + IDP => Pyruvate + ITP in the cytosol. ITP:pyruvate 2-O-phosphotransferase (EC 2.7.1.40), encoded by EABAIN_07170.
- H+ + Phosphoenolpyruvate + dADP => Pyruvate + dATP in the cytosol. dATP:pyruvate 2-O-phosphotransferase (EC 2.7.1.40), encoded by EABAIN_07170.
- H+ + Phosphoenolpyruvate + dGDP => Pyruvate + dGTP in the cytosol. dGTP:pyruvate 2-O-phosphotransferase (EC 2.7.1.40), encoded by EABAIN_07170.
- H+ + Phosphoenolpyruvate + NDP => Pyruvate + NTP in the cytosol. NTP:pyruvate O2-phosphotransferase (EC 2.7.1.40), encoded by EABAIN_07170.